Lysine biosynthesis - Halorubrum sp. CBA1229
KEGG pathway halq00300
Organism: Halorubrum sp. CBA1229 (Prokaryotes > Archaea > Methanobacteriota > Halorubrum)
The steps and any description are KEGG's general ones. This genome's genes are matched to them by orthology.
Class: Metabolism > Amino acid metabolism

[Lysine biosynthesis, succinyl-DAP pathway, aspartate => lysine (module M00016, partly present)]
Step 1: L-Aspartate => 4-Phospho-L-aspartate. ATP + L-Aspartate <=> ADP + 4-Phospho-L-aspartate (R00480, EC 2.7.2.4). Catalysed by aspartate kinase: Hrr1229_006940.
Step 2: 4-Phospho-L-aspartate => L-Aspartate 4-semialdehyde. L-Aspartate 4-semialdehyde + Orthophosphate + NADP+ <=> 4-Phospho-L-aspartate + NADPH + H+ (R02291, EC 1.2.1.11). Catalysed by aspartate-semialdehyde dehydrogenase: asd (Hrr1229_012715).
Step 3: L-Aspartate 4-semialdehyde => (2S,4S)-4-Hydroxy-2,3,4,5-tetrahydrodipicolinate. L-Aspartate 4-semialdehyde + Pyruvate <=> (2S,4S)-4-Hydroxy-2,3,4,5-tetrahydrodipicolinate + H2O (R10147, EC 4.3.3.7). Catalysed by 4-hydroxy-tetrahydrodipicolinate synthase: Hrr1229_003520, Hrr1229_003620, Hrr1229_017425.
Step 4: (2S,4S)-4-Hydroxy-2,3,4,5-tetrahydrodipicolinate => 2,3,4,5-Tetrahydrodipicolinate. 2,3,4,5-Tetrahydrodipicolinate + NAD+ + H2O <=> (2S,4S)-4-Hydroxy-2,3,4,5-tetrahydrodipicolinate + NADH + H+ (R04198, EC 1.17.1.8). Catalysed by 4-hydroxy-tetrahydrodipicolinate reductase: dapB (Hrr1229_003515). Alternatively: 2,3,4,5-Tetrahydrodipicolinate + NADP+ + H2O <=> (2S,4S)-4-Hydroxy-2,3,4,5-tetrahydrodipicolinate + NADPH + H+ (R04199, EC 1.17.1.8). Catalysed by 4-hydroxy-tetrahydrodipicolinate reductase: dapB.
Step 5: 2,3,4,5-Tetrahydrodipicolinate => N-Succinyl-2-L-amino-6-oxoheptanedioate. Succinyl-CoA + 2,3,4,5-Tetrahydrodipicolinate + H2O <=> CoA + N-Succinyl-2-L-amino-6-oxoheptanedioate (R04365, EC 2.3.1.117). Catalysed by 2,3,4,5-tetrahydropyridine-2,6-dicarboxylate N-succinyltransferase: Hrr1229_003510.
Step 6: N-Succinyl-2-L-amino-6-oxoheptanedioate <=> N-Succinyl-LL-2,6-diaminoheptanedioate. Reaction R04475. No gene is listed for this step.
Step 7: N-Succinyl-LL-2,6-diaminoheptanedioate => LL-2,6-Diaminoheptanedioate. N-Succinyl-LL-2,6-diaminoheptanedioate + H2O <=> Succinate + LL-2,6-Diaminoheptanedioate (R02734, EC 3.5.1.18). Catalysed by succinyl-diaminopimelate desuccinylase: Hrr1229_003495, Hrr1229_010925.
Step 8: LL-2,6-Diaminoheptanedioate <=> meso-2,6-Diaminoheptanedioate (R02735, EC 5.1.1.7). Catalysed by diaminopimelate epimerase: dapF (Hrr1229_003500).
Step 9: meso-2,6-Diaminoheptanedioate => L-Lysine. meso-2,6-Diaminoheptanedioate <=> L-Lysine + CO2 (R00451, EC 4.1.1.20). Catalysed by diaminopimelate decarboxylase: lysA (Hrr1229_003505).

[Lysine biosynthesis, mediated by LysW, 2-aminoadipate => lysine (module M00031, partly present)]
Step 1: L-2-Aminoadipate => LysW-gamma-L-alpha-aminoadipate. Reaction R09775. No gene is listed for this step.
Step 2: LysW-gamma-L-alpha-aminoadipate => LysW-gamma-L-alpha-aminoadipyl 6-phosphate. LysW-gamma-L-alpha-aminoadipate + ATP <=> LysW-gamma-L-alpha-aminoadipyl 6-phosphate + ADP (R09776, EC 2.7.2.17). Catalysed by [amino group carrier protein]-L-2-aminoadipate/L-glutamate 6-kinase: Hrr1229_007365.
Step 3: LysW-gamma-L-alpha-aminoadipyl 6-phosphate => LysW-gamma-L-alpha-aminoadipate 6-semialdehyde. LysW-gamma-L-alpha-aminoadipyl 6-phosphate + NADPH + H+ <=> LysW-gamma-L-alpha-aminoadipate 6-semialdehyde + NADP+ + Orthophosphate (R09777, EC 1.2.1.103). Catalysed by [amino group carrier protein]-6-phospho-L-2-aminoadipate/5-phospho-L-glutamate reductase: Hrr1229_007370.
Step 4: LysW-gamma-L-alpha-aminoadipate 6-semialdehyde => LysW-gamma-L-lysine. LysW-gamma-L-alpha-aminoadipate 6-semialdehyde + L-Glutamate <=> LysW-gamma-L-lysine + 2-Oxoglutarate (R09778, EC 2.6.1.118). Catalysed by [amino-group carrier protein]-gamma-(L-lysyl/L-ornithyl)-L-glutamate aminotransferase: Hrr1229_007360.
Step 5: LysW-gamma-L-lysine => L-Lysine. LysW-gamma-L-lysine + H2O <=> L-Lysine + alpha-Aminoadipate carrier protein LysW (R09779, EC 3.5.1.130). Catalysed by [amino group carrier protein]-lysine/ornithine hydrolase: Hrr1229_007355.

[Further reactions]
- L-Homoserine <=> L-Aspartate 4-semialdehyde. L-Homoserine + NAD+ <=> L-Aspartate 4-semialdehyde + NADH + H+ (R01773, EC 1.1.1.3). Catalysed by homoserine dehydrogenase: Hrr1229_006145.
- L-Homoserine <=> L-Aspartate 4-semialdehyde. L-Homoserine + NADP+ <=> L-Aspartate 4-semialdehyde + NADPH + H+ (R01775, EC 1.1.1.3). Catalysed by homoserine dehydrogenase: Hrr1229_006145.

[Other genes on the map]
- Hrr1229_005330: hypothetical protein [K05826]
- lysW (Hrr1229_007380): lysine biosynthesis protein LysW [K05826]
